MEint3163_SEED_model (celawson87/reverseEcology): Citrate cycle (TCA cycle)
Organism: an organism or community that the file does not name
5 reactions and 4 genes.
The model file names no subsystems; reactions are grouped by the subsystem or pathway that their identifiers have in BiGG, VMH, KEGG or MetaCyc, so a group may be only a fragment of its pathway.

1. (S)-malate:NAD+ oxidoreductase (rxn00248_c0), EC 1.1.1.37
   L-Malate + NAD <-> H+ + Oxaloacetate + NADH  (cytosol_0)
   Genes: kb|g.261651.CDS.754

2. Succinate:CoA ligase (ADP-forming) (rxn00285_c0), EC 6.2.1.4
   Succinate + ATP + CoA <-> Succinyl-CoA + Phosphate + ADP  (cytosol_0)
   Genes: kb|g.261651.CDS.749 and kb|g.261651.CDS.750

3. succinyl-CoA:enzyme N6-(dihydrolipoyl)lysine S-succinyltransferase (rxn01872_c0), EC 2.3.1.61
   Dihydrolipoamide + Succinyl-CoA <-> S-Succinyldihydrolipoamide + CoA  (cytosol_0)
   Genes: kb|g.261651.CDS.1389

4. 3-Carboxy-1-hydroxypropyl-ThPP:lipoamde (rxn02376_c0), EC 1.2.4.2
   Lipoamide + 3-Carboxy-1-hydroxypropyl-ThPP <-> S-Succinyldihydrolipoamide + TPP  (cytosol_0)
   Genes: kb|g.261651.CDS.1389

5. 2-Oxoglutarate:Thiamin diphosphate 2-oxidoreductase(decarboxylating (rxn00441_c0), EC 1.2.4.2
   H+ + 2-Oxoglutarate + TPP -> 3-Carboxy-1-hydroxypropyl-ThPP + CO2  (cytosol_0)
   Genes: kb|g.261651.CDS.1389

Genes: kb|g.261651.CDS.754, kb|g.261651.CDS.1389, kb|g.261651.CDS.749, kb|g.261651.CDS.750